One subsystem of Geobacter sulfurreducens PCA (Dengtongchu/Genome-metabolic-model), a genome-scale metabolic model of Geobacter sulfurreducens PCA: 24 reactions and 23 genes.
The model file names no subsystems; reactions are grouped by the subsystem or pathway that their identifiers have in BiGG, VMH, KEGG or MetaCyc, so a group may be only a fragment of its pathway.

1. Acetaldehyde reversible transport
   Acetaldehyde [extracellular space] ⇌ Acetaldehyde [cytosol]
   Genes: none (spontaneous)

2. N-acetyl-D-mannosamine transport via PTS
   N-Acetyl-D-mannosamine [extracellular space] + Phosphoenolpyruvate [cytosol] → N-Acetyl-D-mannosamine 6-phosphate [cytosol] + Pyruvate [cytosol]
   Genes: AAR35257_1 and AAR35258_1

3. Deoxyribose transport via ABC system
   ATP [cytosol] + Deoxyribose [extracellular space] + H2O [cytosol] → ADP [cytosol] + Deoxyribose [cytosol] + H+ [cytosol] + Phosphate [cytosol]
   Genes: AAR36058_1

4. Iron  II  transport
   Fe2+ [extracellular space] → Fe2+ [cytosol]
   Genes: AAR35305_1 or AAR35602_1 or AAR36351_1 or AAR36660_1 or AFP20516_1

5. Formate transport via diffusion
   Formate [cytosol] → Formate [extracellular space]
   Genes: AAR33568_1

6. Fructose transport via PEP:Pyr PTS (f6p generating)
   D-Fructose [extracellular space] + Phosphoenolpyruvate [cytosol] → D-Fructose 6-phosphate [cytosol] + Pyruvate [cytosol]
   Genes: AAR35259_1 or (AAR34065_1 and AAR35259_1)

7. Glycolate transport via proton symport, reversible
   Glycolate [extracellular space] + H+ [extracellular space] → Glycolate [cytosol] + H+ [cytosol]
   Genes: AAR34996_1

8. Guanine transport
   Guanine [extracellular space] ⇌ Guanine [cytosol]
   Genes: AAR35763_1

9. Potassium reversible transport  via proton symport
   H+ [extracellular space] + Potassium [extracellular space] → H+ [cytosol] + Potassium [cytosol]
   Genes: AAR33858_1

10. L lactate reversible transport via proton symport
   H+ [extracellular space] + L-Lactate [extracellular space] → H+ [cytosol] + L-Lactate [cytosol]
   Genes: AAR33560_1 or AAR34996_1

11. Sodium proton antiporter  HNA is 11
   H+ [extracellular space] + Sodium [cytosol] → H+ [cytosol] + Sodium [extracellular space]
   Genes: AAR35713_1 or AAR35714_1 or AAR35715_1 or AAR35716_1 or AAR35717_1 or AAR35718_1 or AFP20468_1

12. L proline reversible transport via proton symport
   H+ [extracellular space] + L-Proline [extracellular space] → H+ [cytosol] + L-Proline [cytosol]
   Genes: AAR34803_2

13. Spermidine transport in via proton antiport
   H+ [extracellular space] + Spermidine [cytosol] → H+ [cytosol] + Spermidine [extracellular space]

14. Thymine reversible transport via facilated diffusion
   Thymine [extracellular space] ⇌ Thymine [cytosol]
   Genes: AAR35763_1

15. Uracil transport via facilated diffusion
   Uracil [extracellular space] ⇌ Uracil [cytosol]
   Genes: AAR35763_1

Boundary reactions, cytosol, both ways: (R)-Propane-1,2-diol; Carbon monoxide; Phenylacetaldehyde.

Boundary reactions, extracellular space, both ways: Methanol; O2; Octadecenoate (n-C18:1); Protoheme; D-Xylose.

Boundary reactions, extracellular space, leaves the system: NMN.

Subsystem: Transport, extracellular